AGORA2 Pseudomonas fluorescens PfO 1: Exchange/demand reaction
Organism: Pseudomonas fluorescens PfO 1
199 reactions and 103 genes.
Reactions are grouped by the subsystem they have in other AGORA2 strains.

reaction | equation | compartment | EC | gene rule | PMID
Demand for ATP, Cytosolic | ATP + H2O => ADP + H+ + phosphate | cytoplasm | - | - | -
DNA replication | => DNA replication | cytoplasm | - | g.353.peg.1924 and g.353.peg.441 and g.353.peg.3544 and g.353.peg.3618 and unknown genes and g.353.peg.4883 and unknown gene and g.353.peg.352 and g.353.peg.1772 and g.353.peg.1663 and g.353.peg.1096 and g.353.peg.1603 and g.353.peg.4147 and unknown gene and g.353.peg.74 and g.353.peg.5173 and unknown gene and g.353.peg.184 and g.353.peg.307 and g.353.peg.3350 and g.353.peg.1305 and g.353.peg.50 | -
Protein biosynthesis | => Protein biosynthesis | cytoplasm | - | g.353.peg.1284 and g.353.peg.5018 and g.353.peg.1823 and g.353.peg.5411 and g.353.peg.4042 and g.353.peg.1917 and g.353.peg.5540 and g.353.peg.5499 and g.353.peg.5387 and g.353.peg.5191 and g.353.peg.1852 and g.353.peg.5256 and g.353.peg.5071 and g.353.peg.5485 and g.353.peg.1003 and g.353.peg.5559 and g.353.peg.5498 and g.353.peg.4885 and g.353.peg.3878 and g.353.peg.5036 and g.353.peg.3848 and g.353.peg.5596 and g.353.peg.5254 and g.353.peg.4959 and g.353.peg.87 and (g.353.peg.1274 or g.353.peg.290) and g.353.peg.5158 and g.353.peg.1049 and unknown gene and g.353.peg.5319 and unknown gene and g.353.peg.4213 and g.353.peg.3798 and g.353.peg.5658 and g.353.peg.5478 and g.353.peg.5713 and g.353.peg.4500 and g.353.peg.5128 and g.353.peg.5048 and g.353.peg.5491 and g.353.peg.1427 and g.353.peg.1774 and g.353.peg.474 and g.353.peg.5291 and g.353.peg.966 and unknown gene and g.353.peg.3927 and g.353.peg.3435 and g.353.peg.1546 and g.353.peg.4949 and g.353.peg.1563 and g.353.peg.5446 and g.353.peg.5436 and g.353.peg.3643 and g.353.peg.5097 and g.353.peg.310 and g.353.peg.5041 and g.353.peg.5122 and g.353.peg.5361 and g.353.peg.513 and g.353.peg.3905 and g.353.peg.41 and g.353.peg.4259 and g.353.peg.1943 and g.353.peg.5345 and g.353.peg.4477 and g.353.peg.1868 and unknown gene and g.353.peg.5040 and g.353.peg.3764 and g.353.peg.5132 and g.353.peg.651 and g.353.peg.5196 and g.353.peg.5667 and g.353.peg.5704 and g.353.peg.3366 and g.353.peg.3358 | -
RNA transcription | => RNA transcription | cytoplasm | - | unknown gene and g.353.peg.3989 and g.353.peg.5287 and g.353.peg.4245 and g.353.peg.5182 and unknown genes and g.353.peg.5397 and g.353.peg.5307 and g.353.peg.171 and (g.353.peg.3537 or g.353.peg.5575) and g.353.peg.1490 and g.353.peg.830 | -
Boundary reactions, cytoplasm, leaves the system: 4-Hydroxy-benzyl alcohol; 5-deoxyribose; 5-Methylthio-D-ribose; S-Adenosyl-4-methylthio-2-oxobutanoate; Sodium; Biotin; 5-Deoxyadenosine; L-homocysteine; KDO(2)-lipid IV(A) with laurate; [ThiS protein].
Boundary reactions, cytoplasm, both ways: 4,5-dihydroxy-2,3-pentanedione; Produced biomass; Sulfur; Thiocarboxy-[ThiS protein].
Boundary reactions, extracellular, both ways: 1,5-Diaminopentane; meso-2,6-Diaminoheptanedioate; 2-Hydroxyphenylacetate; L-dopa; 3-methyl-2-oxopentanoate; 4-Aminobutanoate; 4-Aminobenzoate; 4-Amino-5-hydroxymethyl-2-methylpyrimidine; 5-Aminosalicylic Acid (Mesalamine); 5-Fluorouracil; 5-hydroxy-L-tryptophan; Malonate; L-cysteate(1-); 4-Aminobenzoyl-Beta-Alanine; Acetate; N-Acetyl-5-Aminosalicylic Acid; Acetoacetate; N-acetyl-D-glucosamine; N-Acetylisoniazid; Adenine; Adenosylcobalamin; 2-Oxoglutarate; D-alanine; L-alanine; L-alanyl-L-aspartate; L-alanyl-L-glutamine; L-alanyl-L-glutamate; L-alanylglycine; L-alanyl-L-histidine; L-alanyl-L-leucine; L-alanyl-L-threonine; Allantoin; L-arabinose; Arbutin; L-arginine; L-asparagine; arsenite; arsenate; L-aspartate; (R)-3-hydroxybutyrate; Butyrate; butanesulfonate; benzoate; Benzamide; Balsalazide; calcium(2+); Cob(I)alamin; Cob(II)alamin; Cadmium; L-cysteinylglycine; Choline; Citrate; Chloride; Carbon dioxide; Co2+; cytosine; Cu2+; Cyanate; 1,4-Dihydroxy-2-naphthoyl-CoA; Dopamine; 2-deoxy-D-ribose; Ethanolamine; ethanesulfonate; 5-Fluorocytosine; Fe3+; D-Fructose; Fumarate; D-Galactose; D-Galactarate; galactitol; D-Galacturonate; D-Glucosamine; D-glucose; D-gluconate; D-glucarate(2-); D-glucuronate; L-glutamine; L-glutamate; Glycine; Glycyl-L-asparagine; Glycyl-L-aspartate; glycine betaine; Glycerol; Glycerol 3-phosphate; Gly-Cys; Glycyl-L-glutamine; Glycyl-L-glutamate; Glycylleucine; Glycyl-L-methionine; Glycylphenylalanine; Glycylproline; Glycyl-L-tyrosine; Guanine; proton; Water; Hydrogen sulfide; Hexadecanoate (n-C16:0); hexanesulfonate; Hg2+; L-histidine; Hypoxanthine; L-isoleucine; Indole; Isethionic acid; Isoniazid; potassium; D-lactate; L-lactate; L-leucine; L-lysine; L-malate; Maltose; D-Mannose; methanol; D-Methionine; L-methionine; L-methionyl-L-alanine; L-Methionine Sulfoxide; magnesium; Mn2+; D-Mannitol; 3-(n-Morpholino)Propanesulfonic Acid; Menaquinone 8; methanesulfonate; Sodium; Nicotinate; Nicotinamide; Neoprontosil; Ammonium; NMN; Nitrite; Nitrate; O2; octadecanoate (n-C18:0); Olsalazine; Ornithine; oxalate(2-); Lead; L-phenylalanine; Protoheme; hydrogenphosphate; Pimelate; (R)-Pantothenate; Propionate; Diphosphate; L-proline; Prontosil; Putrescine; Pyridoxamine; Pyridoxal.
Boundary reactions, extracellular, both ways: Pyridoxine; Pyruvate; D-ribose; Salicin; Sulfanilamide; D-glucitol; D-serine; L-serine; sulfate; Spermidine; Serotonin; Sulfasalazine; Succinate; Sucrose; sulfoacetate; Sulfapyridine; 1,2,4-Triaminobenzene; Taurine; Thiamin; Trehalose; L-tryptophan; Tryptamine; thiosulfate(2-); tetradecanoate (n-C14:0); L-tyrosine; uracil; Urea; L-valine; Xanthine; aldehydo-D-xylose; Zinc.